# Biosynthesis of secondary metabolites - Gimesia maris (part 1 of 2)
KEGG pathway gmr01110
Organism: Gimesia maris (Prokaryotes > Bacteria > Planctomycetota > Gimesia)
Projected from a reference pathway through KEGG orthologs, so not all of it need apply to this organism.
Class: Pathway map

Valine/isoleucine biosynthesis, pyruvate => valine / 2-oxobutanoate => isoleucine (module M00019, complete in this genome)
1) Pyruvate <=> (S)-2-Acetolactate. (S)-2-Acetolactate + CO2 <=> 2 Pyruvate (R00226, EC 2.2.1.6). Catalysed by acetolactate synthase I/II/III large subunit: ilvG (GmarT_57000); acetolactate synthase I/III small subunit: ilvH (GmarT_30660).
2) (S)-2-Acetolactate <=> 3-Hydroxy-3-methyl-2-oxobutanoic acid (R05071, EC 1.1.1.86). Catalysed by ketol-acid reductoisomerase: ilvC (GmarT_30670).
3) 3-Hydroxy-3-methyl-2-oxobutanoic acid <=> (R)-2,3-Dihydroxy-3-methylbutanoate. (R)-2,3-Dihydroxy-3-methylbutanoate + NADP+ <=> 3-Hydroxy-3-methyl-2-oxobutanoic acid + NADPH + H+ (R04440, EC 1.1.1.86). Catalysed by ketol-acid reductoisomerase: ilvC.
Alternative to steps 2-3: (S)-2-Acetolactate => (R)-2,3-Dihydroxy-3-methylbutanoate. (R)-2,3-Dihydroxy-3-methylbutanoate + NADP+ <=> (S)-2-Acetolactate + NADPH + H+ (R04439, EC 1.1.1.86). Catalysed by ketol-acid reductoisomerase: ilvC.
4) (R)-2,3-Dihydroxy-3-methylbutanoate <=> 3-Methyl-2-oxobutanoic acid. (R)-2,3-Dihydroxy-3-methylbutanoate <=> 3-Methyl-2-oxobutanoic acid + H2O (R04441, EC 4.2.1.9). Catalysed by dihydroxy-acid dehydratase: ilvD_1 (GmarT_36040), ilvD_2 (GmarT_55340).
5) 3-Methyl-2-oxobutanoic acid <=> L-Valine. L-Valine + 2-Oxoglutarate <=> 3-Methyl-2-oxobutanoic acid + L-Glutamate (R01214, EC 2.6.1.42). Catalysed by branched-chain amino acid aminotransferase: ilvE_1 (GmarT_02640), dat (GmarT_30120), ilvE_2 (GmarT_40610).
6) New starting compound: 2-Oxobutanoate <=> (S)-2-Aceto-2-hydroxybutanoate. Pyruvate + 2-Oxobutanoate <=> (S)-2-Aceto-2-hydroxybutanoate + CO2 (R08648, EC 2.2.1.6). Catalysed by acetolactate synthase I/II/III large subunit: ilvG; acetolactate synthase I/III small subunit: ilvH.
7) (S)-2-Aceto-2-hydroxybutanoate <=> (R)-3-Hydroxy-3-methyl-2-oxopentanoate (R05069, EC 1.1.1.86). Catalysed by ketol-acid reductoisomerase: ilvC.
8) (R)-3-Hydroxy-3-methyl-2-oxopentanoate <=> (R)-2,3-Dihydroxy-3-methylpentanoate. (R)-2,3-Dihydroxy-3-methylpentanoate + NADP+ <=> (R)-3-Hydroxy-3-methyl-2-oxopentanoate + NADPH + H+ (R05068, EC 1.1.1.86). Catalysed by ketol-acid reductoisomerase: ilvC.
9) (R)-2,3-Dihydroxy-3-methylpentanoate <=> (S)-3-Methyl-2-oxopentanoic acid. (R)-2,3-Dihydroxy-3-methylpentanoate <=> (S)-3-Methyl-2-oxopentanoic acid + H2O (R05070, EC 4.2.1.9). Catalysed by dihydroxy-acid dehydratase: ilvD_1, ilvD_2.
10) (S)-3-Methyl-2-oxopentanoic acid <=> L-Isoleucine. L-Isoleucine + 2-Oxoglutarate <=> (S)-3-Methyl-2-oxopentanoic acid + L-Glutamate (R02199, EC 2.6.1.42). Catalysed by branched-chain amino acid aminotransferase: ilvE_1, dat, ilvE_2.

Lysine biosynthesis, DAP aminotransferase pathway, aspartate => lysine (module M00527, complete in this genome)
1) L-Aspartate <=> 4-Phospho-L-aspartate. ATP + L-Aspartate <=> ADP + 4-Phospho-L-aspartate (R00480, EC 2.7.2.4). Catalysed by aspartate kinase: yclM (GmarT_17610), lysC (GmarT_24560).
2) 4-Phospho-L-aspartate <=> L-Aspartate 4-semialdehyde. L-Aspartate 4-semialdehyde + Orthophosphate + NADP+ <=> 4-Phospho-L-aspartate + NADPH + H+ (R02291, EC 1.2.1.11). Catalysed by aspartate-semialdehyde dehydrogenase: asd2 (GmarT_22690).
3) L-Aspartate 4-semialdehyde <=> (2S,4S)-4-Hydroxy-2,3,4,5-tetrahydrodipicolinate. L-Aspartate 4-semialdehyde + Pyruvate <=> (2S,4S)-4-Hydroxy-2,3,4,5-tetrahydrodipicolinate + H2O (R10147, EC 4.3.3.7). Catalysed by 4-hydroxy-tetrahydrodipicolinate synthase: GmarT_11550, dapA_1 (GmarT_12120), dapA_2 (GmarT_15440), dapA_3 (GmarT_30090).
4) (2S,4S)-4-Hydroxy-2,3,4,5-tetrahydrodipicolinate <=> 2,3,4,5-Tetrahydrodipicolinate. 2,3,4,5-Tetrahydrodipicolinate + NAD+ + H2O <=> (2S,4S)-4-Hydroxy-2,3,4,5-tetrahydrodipicolinate + NADH + H+ (R04198, EC 1.17.1.8). Catalysed by 4-hydroxy-tetrahydrodipicolinate reductase: dapB (GmarT_04950). Alternatively: 2,3,4,5-Tetrahydrodipicolinate + NADP+ + H2O <=> (2S,4S)-4-Hydroxy-2,3,4,5-tetrahydrodipicolinate + NADPH + H+ (R04199, EC 1.17.1.8). Catalysed by 4-hydroxy-tetrahydrodipicolinate reductase: dapB.
5) 2,3,4,5-Tetrahydrodipicolinate <=> LL-2,6-Diaminoheptanedioate. LL-2,6-Diaminoheptanedioate + 2-Oxoglutarate <=> 2,3,4,5-Tetrahydrodipicolinate + L-Glutamate + H2O (R07613, EC 2.6.1.83). Catalysed by LL-diaminopimelate aminotransferase: dapL (GmarT_60390).
6) LL-2,6-Diaminoheptanedioate <=> meso-2,6-Diaminoheptanedioate (R02735, EC 5.1.1.7). Catalysed by diaminopimelate epimerase: dapF (GmarT_56400).
7) meso-2,6-Diaminoheptanedioate <=> L-Lysine. meso-2,6-Diaminoheptanedioate <=> L-Lysine + CO2 (R00451, EC 4.1.1.20). Catalysed by diaminopimelate decarboxylase: lysA_1 (GmarT_03600), lysA_2 (GmarT_22680).

Shikimate pathway, phosphoenolpyruvate + erythrose-4P => chorismate (module M00022, complete in this genome)
1) Phosphoenolpyruvate + D-Erythrose 4-phosphate <=> 2-Dehydro-3-deoxy-D-arabino-heptonate 7-phosphate. Phosphoenolpyruvate + D-Erythrose 4-phosphate + H2O <=> 2-Dehydro-3-deoxy-D-arabino-heptonate 7-phosphate + Orthophosphate (R01826, EC 2.5.1.54). Catalysed by 3-deoxy-7-phosphoheptulonate synthase: aroF_1 (GmarT_00790); 3-deoxy-7-phosphoheptulonate synthase: aroF_2 (GmarT_39150).
2) 2-Dehydro-3-deoxy-D-arabino-heptonate 7-phosphate <=> 3-Dehydroquinate. 2-Dehydro-3-deoxy-D-arabino-heptonate 7-phosphate <=> 3-Dehydroquinate + Orthophosphate (R03083, EC 4.2.3.4). Catalysed by 3-dehydroquinate synthase: aroB (GmarT_48650).
3) 3-Dehydroquinate <=> 3-Dehydroshikimate. 3-Dehydroquinate <=> 3-Dehydroshikimate + H2O (R03084, EC 4.2.1.10). Catalysed by 3-dehydroquinate dehydratase / shikimate dehydrogenase: aroE_1 (GmarT_03430), aroE_2 (GmarT_10420).
4) 3-Dehydroshikimate <=> Shikimate. Shikimate + NADP+ <=> 3-Dehydroshikimate + NADPH + H+ (R02413, EC 1.1.1.25). Catalysed by 3-dehydroquinate dehydratase / shikimate dehydrogenase: aroE_1, aroE_2.
5) Shikimate <=> Shikimate 3-phosphate. ATP + Shikimate <=> ADP + Shikimate 3-phosphate (R02412, EC 2.7.1.71). Catalysed by shikimate kinase: aroK_1 (GmarT_00800), aroK_2 (GmarT_10430).
6) Shikimate 3-phosphate <=> 5-O-(1-Carboxyvinyl)-3-phosphoshikimate. Phosphoenolpyruvate + Shikimate 3-phosphate <=> Orthophosphate + 5-O-(1-Carboxyvinyl)-3-phosphoshikimate (R03460, EC 2.5.1.19). Catalysed by 3-phosphoshikimate 1-carboxyvinyltransferase: aroA (GmarT_43340).
7) 5-O-(1-Carboxyvinyl)-3-phosphoshikimate <=> Chorismate. 5-O-(1-Carboxyvinyl)-3-phosphoshikimate <=> Chorismate + Orthophosphate (R01714, EC 4.2.3.5). Catalysed by chorismate synthase: aroC (GmarT_50300).

Ornithine-ammonia cycle (module M00978, complete in this genome)
1) Ammonia <=> L-Glutamine. ATP + L-Glutamate + Ammonia <=> ADP + Orthophosphate + L-Glutamine (R00253, EC 6.3.1.2). Catalysed by glutamine synthetase: glnA_1 (GmarT_05530), glnA_2 (GmarT_07160), glnA_3 (GmarT_40310), glnA_4 (GmarT_48880).
2) L-Glutamine <=> Carbamoyl phosphate. 2 ATP + L-Glutamine + HCO3- + H2O <=> 2 ADP + Orthophosphate + L-Glutamate + Carbamoyl phosphate (R00575, EC 6.3.5.5). Catalysed by carbamoyl-phosphate synthase large subunit: carB (GmarT_57230); carbamoyl-phosphate synthase small subunit: carA (GmarT_13320).
3) Carbamoyl phosphate <=> L-Citrulline. Carbamoyl phosphate + L-Ornithine <=> Orthophosphate + L-Citrulline (R01398, EC 2.1.3.3). Catalysed by ornithine carbamoyltransferase: argF (GmarT_44330).
4) L-Citrulline <=> N-(L-Arginino)succinate. ATP + L-Citrulline + L-Aspartate <=> AMP + Diphosphate + N-(L-Arginino)succinate (R01954, EC 6.3.4.5). Catalysed by argininosuccinate synthase: argG (GmarT_04210).
5) N-(L-Arginino)succinate <=> L-Arginine. N-(L-Arginino)succinate <=> Fumarate + L-Arginine (R01086, EC 4.3.2.1). Catalysed by argininosuccinate lyase: GmarT_36530.
6) L-Arginine <=> CO2 + Ammonia. L-Arginine + 2 H2O <=> L-Ornithine + CO2 + 2 Ammonia (R13308, EC 3.5.3.27). Catalysed by arginine dihydrolase: GmarT_46700.

Leucine biosynthesis, 2-oxoisovalerate => 2-oxoisocaproate (module M00432, complete in this genome)
1) 3-Methyl-2-oxobutanoic acid + Acetyl-CoA <=> alpha-Isopropylmalate. alpha-Isopropylmalate + CoA <=> Acetyl-CoA + 3-Methyl-2-oxobutanoic acid + H2O (R01213, EC 2.3.3.13). Catalysed by 2-isopropylmalate synthase: leuA_1 (GmarT_20840), leuA_2 (GmarT_37270), leuA_3 (GmarT_40130).
2) alpha-Isopropylmalate <=> (2R,3S)-3-Isopropylmalate. alpha-Isopropylmalate <=> 2-Isopropylmaleate + H2O (R03968, EC 4.2.1.33). Catalysed by 3-isopropylmalate/(R)-2-methylmalate dehydratase large subunit: leuC (GmarT_31550); 3-isopropylmalate/(R)-2-methylmalate dehydratase small subunit: leuD1 (GmarT_31560). Then: (2R,3S)-3-Isopropylmalate <=> 2-Isopropylmaleate + H2O (R04001, EC 4.2.1.33). Catalysed by 3-isopropylmalate/(R)-2-methylmalate dehydratase large subunit: leuC; 3-isopropylmalate/(R)-2-methylmalate dehydratase small subunit: leuD1.
3) (2R,3S)-3-Isopropylmalate => 4-Methyl-2-oxopentanoate. (2R,3S)-3-Isopropylmalate + NAD+ <=> (2S)-2-Isopropyl-3-oxosuccinate + NADH + H+ (R04426, EC 1.1.1.85). Catalysed by 3-isopropylmalate dehydrogenase: leuB (GmarT_30450). Then: 4-Methyl-2-oxopentanoate + CO2 <=> (2S)-2-Isopropyl-3-oxosuccinate (R01652). Non-enzymatic.

dTDP-L-Rha biosynthesis, Glc-1P => dTDP-L-Rha (module M00793, complete in this genome)
1) D-Glucose 1-phosphate <=> dTDP-glucose. dTTP + D-Glucose 1-phosphate <=> Diphosphate + dTDP-glucose (R02328, EC 2.7.7.24). Catalysed by glucose-1-phosphate thymidylyltransferase: rmlA1 (GmarT_46560).
2) dTDP-glucose <=> dTDP-4-oxo-6-deoxy-D-glucose. dTDP-glucose <=> dTDP-4-oxo-6-deoxy-D-glucose + H2O (R06513, EC 4.2.1.46). Catalysed by dTDP-glucose 4,6-dehydratase: rfbB_2 (GmarT_24920).
3) dTDP-4-oxo-6-deoxy-D-glucose <=> dTDP-4-dehydro-beta-L-rhamnose (R06514, EC 5.1.3.13). Catalysed by dTDP-4-dehydrorhamnose 3,5-epimerase: rmlC (GmarT_37100).
4) dTDP-4-dehydro-beta-L-rhamnose <=> dTDP-L-rhamnose. dTDP-L-rhamnose + NADP+ <=> dTDP-4-dehydro-beta-L-rhamnose + NADPH + H+ (R02777, EC 1.1.1.133). Catalysed by dTDP-4-dehydrorhamnose reductase: GmarT_50770, rmlD (GmarT_51360).

Cysteine biosynthesis, serine => cysteine (module M00021, complete in this genome)
1) L-Serine <=> O-Acetyl-L-serine. L-Serine + Acetyl-CoA <=> O-Acetyl-L-serine + CoA (R00586, EC 2.3.1.30). Catalysed by serine O-acetyltransferase: cysE_1 (GmarT_33320), cysE_2 (GmarT_55490).
2) O-Acetyl-L-serine + Hydrogen sulfide <=> L-Cysteine. O-Acetyl-L-serine + Hydrogen sulfide <=> L-Cysteine + Acetate (R00897, EC 2.5.1.47). Catalysed by cysteine synthase: cysK (GmarT_59150).

Histidine biosynthesis, PRPP => histidine (module M00026, partly present)
1) 5-Phospho-alpha-D-ribose 1-diphosphate <=> 1-(5-Phospho-D-ribosyl)-ATP. 1-(5-Phospho-D-ribosyl)-ATP + Diphosphate <=> ATP + 5-Phospho-alpha-D-ribose 1-diphosphate (R01071, EC 2.4.2.17). Catalysed by ATP phosphoribosyltransferase: hisG (GmarT_46950).
2) 1-(5-Phospho-D-ribosyl)-ATP <=> Phosphoribosyl-AMP. Reaction R04035. No gene is listed for this step.
3) Phosphoribosyl-AMP <=> 5-(5-Phospho-D-ribosylaminoformimino)-1-(5-phosphoribosyl)-imidazole-4-carboxamide. Phosphoribosyl-AMP + H2O <=> 5-(5-Phospho-D-ribosylaminoformimino)-1-(5-phosphoribosyl)-imidazole-4-carboxamide (R04037, EC 3.5.4.19). Catalysed by phosphoribosyl-AMP cyclohydrolase: GmarT_60080.
4) 5-(5-Phospho-D-ribosylaminoformimino)-1-(5-phosphoribosyl)-imidazole-4-carboxamide <=> N-(5'-Phospho-D-1'-ribulosylformimino)-5-amino-1-(5''-phospho-D-ribosyl)-4-imidazolecarboxamide (R04640, EC 5.3.1.16). Catalysed by phosphoribosylformimino-5-aminoimidazole carboxamide ribotide isomerase: GmarT_07620, hisA (GmarT_10610).
5) N-(5'-Phospho-D-1'-ribulosylformimino)-5-amino-1-(5''-phospho-D-ribosyl)-4-imidazolecarboxamide <=> D-erythro-1-(Imidazol-4-yl)glycerol 3-phosphate. N-(5'-Phospho-D-1'-ribulosylformimino)-5-amino-1-(5''-phospho-D-ribosyl)-4-imidazolecarboxamide + L-Glutamine <=> D-erythro-1-(Imidazol-4-yl)glycerol 3-phosphate + 1-(5'-Phosphoribosyl)-5-amino-4-imidazolecarboxamide + L-Glutamate (R04558, EC 4.3.2.10). Catalysed by imidazole glycerol-phosphate synthase subunit HisF: hisF (GmarT_02390); imidazole glycerol-phosphate synthase subunit HisH: hisH1 (GmarT_10600).
6) D-erythro-1-(Imidazol-4-yl)glycerol 3-phosphate <=> 3-(Imidazol-4-yl)-2-oxopropyl phosphate. D-erythro-1-(Imidazol-4-yl)glycerol 3-phosphate <=> 3-(Imidazol-4-yl)-2-oxopropyl phosphate + H2O (R03457, EC 4.2.1.19). Catalysed by imidazoleglycerol-phosphate dehydratase: hisB (GmarT_06570).
7) 3-(Imidazol-4-yl)-2-oxopropyl phosphate <=> L-Histidinol phosphate. L-Histidinol phosphate + 2-Oxoglutarate <=> 3-(Imidazol-4-yl)-2-oxopropyl phosphate + L-Glutamate (R03243, EC 2.6.1.9). Catalysed by histidinol-phosphate aminotransferase: hisC (GmarT_06560).
8) L-Histidinol phosphate <=> L-Histidinol. L-Histidinol phosphate + H2O <=> L-Histidinol + Orthophosphate (R03013, EC 3.1.3.15). Catalysed by histidinol-phosphatase: hisN_2 (GmarT_24780).
9) L-Histidinol <=> L-Histidinal. L-Histidinol + NAD+ <=> L-Histidinal + NADH + H+ (R03012, EC 1.1.1.23). Catalysed by histidinol dehydrogenase: hisD (GmarT_22560).
10) L-Histidinal <=> L-Histidine. L-Histidinal + H2O + NAD+ <=> L-Histidine + NADH + H+ (R01163, EC 1.1.1.23). Catalysed by histidinol dehydrogenase: hisD.

Heme biosynthesis, plants and bacteria, glutamate => heme (module M00121, partly present)
1) L-Glutamate <=> L-Glutamyl-tRNA(Glu). tRNA(Glu) + L-Glutamate + ATP <=> L-Glutamyl-tRNA(Glu) + Diphosphate + AMP (R05578, EC 6.1.1.17). Catalysed by glutamyl-tRNA synthetase: gltX (GmarT_10010).
2) L-Glutamyl-tRNA(Glu) <=> (S)-4-Amino-5-oxopentanoate. L-Glutamyl-tRNA(Glu) + NADPH + H+ <=> (S)-4-Amino-5-oxopentanoate + tRNA(Glu) + NADP+ (R04109, EC 1.2.1.70). Catalysed by glutamyl-tRNA reductase: hemA (GmarT_21070).
3) (S)-4-Amino-5-oxopentanoate <=> 5-Aminolevulinate. 5-Aminolevulinate <=> (S)-4-Amino-5-oxopentanoate (R02272, EC 5.4.3.8). Catalysed by glutamate-1-semialdehyde 2,1-aminomutase: hemL_1 (GmarT_42900), kat (GmarT_45260), hemL_2 (GmarT_47300).
4) 5-Aminolevulinate <=> Porphobilinogen. 2 5-Aminolevulinate <=> Porphobilinogen + 2 H2O (R00036, EC 4.2.1.24). Catalysed by porphobilinogen synthase: hemB (GmarT_44350).
5) Porphobilinogen <=> Hydroxymethylbilane. 4 Porphobilinogen + H2O <=> Hydroxymethylbilane + 4 Ammonia (R00084, EC 2.5.1.61). Catalysed by hydroxymethylbilane synthase: hemC (GmarT_54170).
6) Hydroxymethylbilane <=> Uroporphyrinogen III. Hydroxymethylbilane <=> Uroporphyrinogen III + H2O (R03165, EC 4.2.1.75). Catalysed by uroporphyrinogen-III synthase: GmarT_23690; uroporphyrinogen III methyltransferase / synthase: nasF (GmarT_54560).
7) Uroporphyrinogen III <=> Coproporphyrinogen III. Uroporphyrinogen III <=> Coproporphyrinogen III + 4 CO2 (R03197, EC 4.1.1.37). Catalysed by uroporphyrinogen decarboxylase: hemE (GmarT_23700).
8) Coproporphyrinogen III <=> Protoporphyrinogen IX. Reaction R03220 or R06895. No gene is listed for this step.
9) Protoporphyrinogen IX <=> Protoporphyrin. Protoporphyrinogen IX + 3 Oxygen <=> Protoporphyrin + 3 Hydrogen peroxide (R03222, EC 1.3.3.4). Catalysed by protoporphyrinogen/coproporphyrinogen III oxidase: hemY (GmarT_23710).
10) Protoporphyrin <=> Heme. Protoporphyrin + Fe2+ <=> Heme + 2 H+ (R00310, EC 4.98.1.1). Catalysed by protoporphyrin/coproporphyrin ferrochelatase: hemH (GmarT_13940).

Riboflavin biosynthesis, plants and bacteria, GTP => riboflavin/FMN/FAD (module M00125, partly present)
1) GTP <=> 2,5-Diamino-6-(5-phospho-D-ribosylamino)pyrimidin-4(3H)-one. GTP + 4 H2O <=> Formate + 2,5-Diamino-6-(5-phospho-D-ribosylamino)pyrimidin-4(3H)-one + 2 Orthophosphate (R00425, EC 3.5.4.25). Catalysed by 3,4-dihydroxy 2-butanone 4-phosphate synthase / GTP cyclohydrolase II: ribBA (GmarT_11850).
2) 2,5-Diamino-6-(5-phospho-D-ribosylamino)pyrimidin-4(3H)-one <=> 5-Amino-6-(5'-phosphoribosylamino)uracil. 2,5-Diamino-6-(5-phospho-D-ribosylamino)pyrimidin-4(3H)-one + H2O <=> 5-Amino-6-(5'-phosphoribosylamino)uracil + Ammonia (R03459, EC 3.5.4.26). Catalysed by diaminohydroxyphosphoribosylaminopyrimidine deaminase / 5-amino-6-(5-phosphoribosylamino)uracil reductase: ribD (GmarT_59180).
3) 5-Amino-6-(5'-phosphoribosylamino)uracil <=> 5-Amino-6-(5'-phospho-D-ribitylamino)uracil. 5-Amino-6-(5'-phospho-D-ribitylamino)uracil + NADP+ <=> 5-Amino-6-(5'-phosphoribosylamino)uracil + NADPH + H+ (R03458, EC 1.1.1.193). Catalysed by diaminohydroxyphosphoribosylaminopyrimidine deaminase / 5-amino-6-(5-phosphoribosylamino)uracil reductase: ribD.
4) 5-Amino-6-(5'-phospho-D-ribitylamino)uracil <=> 5-Amino-6-(1-D-ribitylamino)uracil. Reaction R07280. No gene is listed for this step.
5) New starting compound: D-Ribulose 5-phosphate <=> L-3,4-Dihydroxybutan-2-one 4-phosphate. D-Ribulose 5-phosphate <=> L-3,4-Dihydroxybutan-2-one 4-phosphate + Formate (R07281, EC 4.1.99.12). Catalysed by 3,4-dihydroxy 2-butanone 4-phosphate synthase / GTP cyclohydrolase II: ribBA.
6) 5-Amino-6-(1-D-ribitylamino)uracil + L-3,4-Dihydroxybutan-2-one 4-phosphate <=> 6,7-Dimethyl-8-(D-ribityl)lumazine. 5-Amino-6-(1-D-ribitylamino)uracil + L-3,4-Dihydroxybutan-2-one 4-phosphate <=> 6,7-Dimethyl-8-(D-ribityl)lumazine + 2 H2O + Orthophosphate (R04457, EC 2.5.1.78). Catalysed by 6,7-dimethyl-8-ribityllumazine synthase: ribH (GmarT_39720).
7) 6,7-Dimethyl-8-(D-ribityl)lumazine <=> Riboflavin. 2 6,7-Dimethyl-8-(D-ribityl)lumazine <=> Riboflavin + 5-Amino-6-(1-D-ribitylamino)uracil (R00066, EC 2.5.1.9). Catalysed by riboflavin synthase: ribE (GmarT_57650).
8) Riboflavin <=> FMN. ATP + Riboflavin <=> ADP + FMN (R00549, EC 2.7.1.26). Catalysed by riboflavin kinase / FMN adenylyltransferase: ribF (GmarT_24000).
9) FMN <=> FAD. ATP + FMN <=> Diphosphate + FAD (R00161, EC 2.7.7.2). Catalysed by riboflavin kinase / FMN adenylyltransferase: ribF.

C5 isoprenoid biosynthesis, non-mevalonate pathway (module M00096, partly present)
1) D-Glyceraldehyde 3-phosphate + Pyruvate <=> 1-Deoxy-D-xylulose 5-phosphate. Pyruvate + D-Glyceraldehyde 3-phosphate <=> 1-Deoxy-D-xylulose 5-phosphate + CO2 (R05636, EC 2.2.1.7). Catalysed by 1-deoxy-D-xylulose-5-phosphate synthase: dxs_1 (GmarT_12830).
2) 1-Deoxy-D-xylulose 5-phosphate <=> 2-C-Methyl-D-erythritol 4-phosphate. 2-C-Methyl-D-erythritol 4-phosphate + NADP+ <=> 1-Deoxy-D-xylulose 5-phosphate + NADPH + H+ (R05688, EC 1.1.1.267). Catalysed by 1-deoxy-D-xylulose-5-phosphate reductoisomerase: dxr (GmarT_51270).
3) 2-C-Methyl-D-erythritol 4-phosphate <=> 4-(Cytidine 5'-diphospho)-2-C-methyl-D-erythritol. 2-C-Methyl-D-erythritol 4-phosphate + CTP <=> 4-(Cytidine 5'-diphospho)-2-C-methyl-D-erythritol + Diphosphate (R05633, EC 2.7.7.60). Catalysed by 2-C-methyl-D-erythritol 4-phosphate cytidylyltransferase: ispD (GmarT_55360).
4) 4-(Cytidine 5'-diphospho)-2-C-methyl-D-erythritol <=> 2-Phospho-4-(cytidine 5'-diphospho)-2-C-methyl-D-erythritol. 4-(Cytidine 5'-diphospho)-2-C-methyl-D-erythritol + ATP <=> 2-Phospho-4-(cytidine 5'-diphospho)-2-C-methyl-D-erythritol + ADP (R05634, EC 2.7.1.148). Catalysed by 4-diphosphocytidyl-2-C-methyl-D-erythritol kinase: ispE (GmarT_46810).
5) 2-Phospho-4-(cytidine 5'-diphospho)-2-C-methyl-D-erythritol <=> 2-C-Methyl-D-erythritol 2,4-cyclodiphosphate. 2-Phospho-4-(cytidine 5'-diphospho)-2-C-methyl-D-erythritol <=> 2-C-Methyl-D-erythritol 2,4-cyclodiphosphate + CMP (R05637, EC 4.6.1.12). Catalysed by 2-C-methyl-D-erythritol 2,4-cyclodiphosphate synthase: ispF (GmarT_10260).
6) 2-C-Methyl-D-erythritol 2,4-cyclodiphosphate <=> 1-Hydroxy-2-methyl-2-butenyl 4-diphosphate. 2-C-Methyl-D-erythritol 2,4-cyclodiphosphate + 2 Reduced ferredoxin <=> 1-Hydroxy-2-methyl-2-butenyl 4-diphosphate + H2O + 2 Oxidized ferredoxin (R08689, EC 1.17.7.1). Catalysed by (E)-4-hydroxy-3-methylbut-2-enyl-diphosphate synthase: ispG (GmarT_52210). Alternatively: 1-Hydroxy-2-methyl-2-butenyl 4-diphosphate + H2O + Oxidized flavodoxin <=> 2-C-Methyl-D-erythritol 2,4-cyclodiphosphate + Reduced flavodoxin (R10859, EC 1.17.7.3). Catalysed by (E)-4-hydroxy-3-methylbut-2-enyl-diphosphate synthase: ispG.
7) 1-Hydroxy-2-methyl-2-butenyl 4-diphosphate <=> Isopentenyl diphosphate. 1-Hydroxy-2-methyl-2-butenyl 4-diphosphate + 2 Reduced ferredoxin + 2 H+ <=> Isopentenyl diphosphate + 2 Oxidized ferredoxin + H2O (R05884, EC 1.17.7.4). Catalysed by 4-hydroxy-3-methylbut-2-en-1-yl diphosphate reductase: ispH (GmarT_45450).
8) Isopentenyl diphosphate <=> Dimethylallyl diphosphate. Reaction R01123. No gene is listed for this step.

Siroheme biosynthesis, glutamyl-tRNA => siroheme (module M00846, partly present)
1) L-Glutamyl-tRNA(Glu) <=> (S)-4-Amino-5-oxopentanoate. Reaction R04109 (hemA), as in step 2 of module M00121.
2) (S)-4-Amino-5-oxopentanoate <=> 5-Aminolevulinate. Reaction R02272 (hemL_1, kat, hemL_2), as in step 3 of module M00121.
3) 5-Aminolevulinate <=> Porphobilinogen. Reaction R00036 (hemB), as in step 4 of module M00121.
4) Porphobilinogen <=> Hydroxymethylbilane. Reaction R00084 (hemC), as in step 5 of module M00121.
5) Hydroxymethylbilane <=> Uroporphyrinogen III. Reaction R03165 (GmarT_23690, nasF), as in step 6 of module M00121.
6) Uroporphyrinogen III <=> Precorrin 2. 2 S-Adenosyl-L-methionine + Uroporphyrinogen III <=> 2 S-Adenosyl-L-homocysteine + Precorrin 2 (R03194, EC 2.1.1.107). Catalysed by uroporphyrinogen III methyltransferase / synthase: nasF.
7) Precorrin 2 <=> Sirohydrochlorin. Reaction R03947. No gene is listed for this step.
8) Sirohydrochlorin <=> Siroheme. Siroheme + 2 H+ <=> Fe2+ + Sirohydrochlorin (R02864, EC 4.99.1.4). Catalysed by sirohydrochlorin ferrochelatase: cbiX (GmarT_04790).

Tryptophan biosynthesis, chorismate => tryptophan (module M00023, partly present)
1) Chorismate <=> Anthranilate. Chorismate + Ammonia <=> Anthranilate + Pyruvate + H2O (R00985, EC 4.1.3.27). Catalysed by anthranilate synthase component I: trpE (GmarT_47260). Alternatively: Chorismate + L-Glutamine <=> Anthranilate + Pyruvate + L-Glutamate (R00986, EC 4.1.3.27). Catalysed by anthranilate synthase component I: trpE.
2) Anthranilate <=> N-(5-Phospho-D-ribosyl)anthranilate. N-(5-Phospho-D-ribosyl)anthranilate + Diphosphate <=> Anthranilate + 5-Phospho-alpha-D-ribose 1-diphosphate (R01073, EC 2.4.2.18). Catalysed by anthranilate phosphoribosyltransferase: trpD (GmarT_39630).
3) N-(5-Phospho-D-ribosyl)anthranilate <=> 1-(2-Carboxyphenylamino)-1-deoxy-D-ribulose 5-phosphate (R03509, EC 5.3.1.24). Catalysed by phosphoribosylanthranilate isomerase: trpF (GmarT_35170).
4) 1-(2-Carboxyphenylamino)-1-deoxy-D-ribulose 5-phosphate <=> Indoleglycerol phosphate. 1-(2-Carboxyphenylamino)-1-deoxy-D-ribulose 5-phosphate <=> Indoleglycerol phosphate + CO2 + H2O (R03508, EC 4.1.1.48). Catalysed by indole-3-glycerol phosphate synthase: trpC (GmarT_59400).
5) Indoleglycerol phosphate <=> L-Tryptophan. L-Serine + Indoleglycerol phosphate <=> L-Tryptophan + D-Glyceraldehyde 3-phosphate + H2O (R02722, EC 4.2.1.20). Catalysed by tryptophan synthase alpha chain: trpA (GmarT_06400); tryptophan synthase beta chain: trpB (GmarT_06410).

Threonine biosynthesis, aspartate => homoserine => threonine (module M00018, partly present)
1) L-Aspartate <=> 4-Phospho-L-aspartate. Reaction R00480 (yclM, lysC), as in step 1 of module M00527.
2) 4-Phospho-L-aspartate <=> L-Aspartate 4-semialdehyde. Reaction R02291 (asd2), as in step 2 of module M00527.
3) L-Aspartate 4-semialdehyde <=> L-Homoserine. L-Homoserine + NAD+ <=> L-Aspartate 4-semialdehyde + NADH + H+ (R01773, EC 1.1.1.3). Catalysed by homoserine dehydrogenase: hom (GmarT_04010). Alternatively: L-Homoserine + NADP+ <=> L-Aspartate 4-semialdehyde + NADPH + H+ (R01775, EC 1.1.1.3). Catalysed by homoserine dehydrogenase: hom.
4) L-Homoserine <=> O-Phospho-L-homoserine. Reaction R01771. No gene is listed for this step.
5) O-Phospho-L-homoserine <=> L-Threonine. O-Phospho-L-homoserine + H2O <=> L-Threonine + Orthophosphate (R01466, EC 4.2.3.1). Catalysed by threonine synthase: thrC_1 (GmarT_15430), thrC_2 (GmarT_17410), thrC_3 (GmarT_59200).

Trehalose biosynthesis, D-glucose-1P => trehalose (module M00565, partly present)
1) D-Glucose 1-phosphate <=> ADP-glucose. ATP + D-Glucose 1-phosphate <=> Diphosphate + ADP-glucose (R00948, EC 2.7.7.27). Catalysed by glucose-1-phosphate adenylyltransferase: glgC_1 (GmarT_43790), glgC_2 (GmarT_47970).
2) ADP-glucose <=> Amylose. ADP-glucose + Amylose <=> ADP + Amylose (R02421, EC 2.4.1.21). Catalysed by starch synthase: glgA (GmarT_43680).
3) Amylose <=> Starch (R02110, EC 2.4.1.18). Catalysed by 1,4-alpha-glucan branching enzyme: glgB (GmarT_23670).
4) Starch <=> Maltodextrin. Starch + n H2O <=> (n+1) Maltodextrin (R11261, EC 3.2.1.68). Catalysed by isoamylase: glgX_1 (GmarT_16860), glgX_2 (GmarT_36180).
5) Maltodextrin <=> 1-alpha-D-[(1->4)-alpha-D-Glucosyl](n-1)-alpha-D-glucopyranoside. Reaction R01824. No gene is listed for this step.
6) 1-alpha-D-[(1->4)-alpha-D-Glucosyl](n-1)-alpha-D-glucopyranoside <=> alpha,alpha-Trehalose. 1-alpha-D-[(1->4)-alpha-D-Glucosyl](n-1)-alpha-D-glucopyranoside + H2O <=> alpha,alpha-Trehalose + Maltodextrin (R11256, EC 3.2.1.141). Catalysed by maltooligosyltrehalose trehalohydrolase: treZ (GmarT_26580).

Glyoxylate cycle (module M00012, partly present)
1) Acetyl-CoA + Oxaloacetate <=> Citrate. Citrate + CoA <=> Acetyl-CoA + H2O + Oxaloacetate (R00351, EC 2.3.3.1, 2.3.3.5). Catalysed by citrate synthase: citZ_2 (GmarT_54180); 2-methylcitrate synthase: citZ_2 (GmarT_54180), citZ_1 (GmarT_47620).
2) Citrate <=> cis-Aconitate. Citrate <=> cis-Aconitate + H2O (R01325, EC 4.2.1.3). Catalysed by aconitate hydratase A / 2-methylisocitrate dehydratase: acn (GmarT_12210).
3) cis-Aconitate <=> Isocitrate. Isocitrate <=> cis-Aconitate + H2O (R01900, EC 4.2.1.3). Catalysed by aconitate hydratase A / 2-methylisocitrate dehydratase: acn.
4) Isocitrate <=> Glyoxylate. Reaction R00479. No gene is listed for this step.
5) Acetyl-CoA + Glyoxylate => (S)-Malate. Reaction R00472 or R00473 then R10612. No gene is listed for this step.
6) (S)-Malate <=> Oxaloacetate. (S)-Malate + NAD+ <=> Oxaloacetate + NADH + H+ (R00342, EC 1.1.1.37). Catalysed by malate dehydrogenase: mdh_2 (GmarT_36500).

Pantothenate biosynthesis, valine/L-aspartate => pantothenate (module M00119, partly present)
1) L-Valine <=> 3-Methyl-2-oxobutanoic acid. Reaction R01214 (ilvE_1, dat, ilvE_2), as in step 5 of module M00019.
2) 3-Methyl-2-oxobutanoic acid <=> 2-Dehydropantoate. 5,10-Methylenetetrahydrofolate + 3-Methyl-2-oxobutanoic acid + H2O <=> Tetrahydrofolate + 2-Dehydropantoate (R01226, EC 2.1.2.11). Catalysed by 3-methyl-2-oxobutanoate hydroxymethyltransferase: panB (GmarT_24130).
3) 2-Dehydropantoate <=> (R)-Pantoate. Reaction R02472. No gene is listed for this step.
4) New starting compound: L-Aspartate <=> beta-Alanine. L-Aspartate <=> beta-Alanine + CO2 (R00489, EC 4.1.1.11, 4.1.1.15). Catalysed by aspartate 1-decarboxylase: panD (GmarT_21040); glutamate decarboxylase: gadB (GmarT_57030).
5) (R)-Pantoate + beta-Alanine <=> Pantothenate. ATP + (R)-Pantoate + beta-Alanine <=> AMP + Diphosphate + Pantothenate (R02473, EC 6.3.2.1). Catalysed by pantoate--beta-alanine ligase: panC (GmarT_10840).

Phenylalanine biosynthesis, chorismate => phenylpyruvate => phenylalanine (module M00024, partly present)
1) Chorismate <=> Prephenate (R01715, EC 5.4.99.5). Catalysed by chorismate mutase: aroH (GmarT_11620); chorismate mutase / prephenate dehydratase: pheA (GmarT_20930).
2) Prephenate <=> Phenylpyruvate. Prephenate <=> Phenylpyruvate + H2O + CO2 (R01373, EC 4.2.1.51). Catalysed by chorismate mutase / prephenate dehydratase: pheA.
3) Phenylpyruvate <=> L-Phenylalanine. L-Phenylalanine + 2-Oxoglutarate <=> Phenylpyruvate + L-Glutamate (R00694, EC 2.6.1.1, 2.6.1.9). Catalysed by aspartate aminotransferase: GmarT_39360, GmarT_46880; histidinol-phosphate aminotransferase: hisC.

C10-C20 isoprenoid biosynthesis, bacteria (module M00364, partly present)
1) Dimethylallyl diphosphate + Isopentenyl diphosphate <=> Geranyl diphosphate. Dimethylallyl diphosphate + Isopentenyl diphosphate <=> Diphosphate + Geranyl diphosphate (R01658, EC 2.5.1.1). Catalysed by geranylgeranyl diphosphate synthase, type II: GmarT_12840, sdsA (GmarT_47080).
2) Geranyl diphosphate + Isopentenyl diphosphate <=> trans,trans-Farnesyl diphosphate. Geranyl diphosphate + Isopentenyl diphosphate <=> Diphosphate + trans,trans-Farnesyl diphosphate (R02003, EC 2.5.1.10). Catalysed by geranylgeranyl diphosphate synthase, type II: GmarT_12840, sdsA.
3) trans,trans-Farnesyl diphosphate + Isopentenyl diphosphate <=> Geranylgeranyl diphosphate. trans,trans-Farnesyl diphosphate + Isopentenyl diphosphate <=> Diphosphate + Geranylgeranyl diphosphate (R02061, EC 2.5.1.29). Catalysed by geranylgeranyl diphosphate synthase, type II: GmarT_12840, sdsA.

Further reactions
Geranylgeranyl diphosphate <=> Prephytoene diphosphate. 2 Geranylgeranyl diphosphate <=> Diphosphate + Prephytoene diphosphate (R02065, EC 2.5.1.32). Catalysed by 15-cis-phytoene synthase: crtB_2 (GmarT_09130).
Prephytoene diphosphate <=> 15-cis-Phytoene. Prephytoene diphosphate <=> Diphosphate + 15-cis-Phytoene (R04218, EC 2.5.1.32). Catalysed by 15-cis-phytoene synthase: crtB_2.
Acetyl-CoA <=> Acetoacetyl-CoA. 2 Acetyl-CoA <=> CoA + Acetoacetyl-CoA (R00238, EC 2.3.1.9). Catalysed by acetyl-CoA C-acetyltransferase: thlA (GmarT_36830).
trans-Anhydromevalonate 5-phosphate <=> Isopentenyl phosphate. trans-Anhydromevalonate 5-phosphate <=> Isopentenyl phosphate + CO2 (R12895, EC 4.1.1.126). Catalysed by flavin prenyltransferase: GmarT_10340.
(1R,6R)-6-Hydroxy-2-succinylcyclohexa-2,4-diene-1-carboxylate <=> 2-Succinylbenzoate. 2-Succinylbenzoate + H2O <=> (1R,6R)-6-Hydroxy-2-succinylcyclohexa-2,4-diene-1-carboxylate (R04031, EC 4.2.1.113). Catalysed by o-succinylbenzoate synthase: menC (GmarT_23190).
Glycolate + Oxygen <=> Glyoxylate + Hydrogen peroxide (R00475, EC 1.1.3.15). Catalysed by glycolate dehydrogenase FAD-linked subunit: GmarT_23320; glycolate dehydrogenase FAD-binding subunit: GmarT_23310; glycolate dehydrogenase iron-sulfur subunit: lutA_2 (GmarT_23300).
Hydrogen peroxide <=> Oxygen. 2 Hydrogen peroxide <=> Oxygen + 2 H2O (R00009, EC 1.11.1.6). Catalysed by catalase: katA (GmarT_17880).
Glyoxylate + L-Glutamate <=> 2-Oxoglutarate + Glycine. Glycine + 2-Oxoglutarate <=> Glyoxylate + L-Glutamate (R00372, EC 2.6.1.44, 2.6.1.-). Catalysed by alanine-glyoxylate transaminase / serine-glyoxylate transaminase / serine-pyruvate transaminase: pucG (GmarT_49220); 2-aminoadipate transaminase: lysN (GmarT_58520).
Glycine <=> L-Serine. 5,10-Methylenetetrahydrofolate + Glycine + H2O <=> Tetrahydrofolate + L-Serine (R00945, EC 2.1.2.1). Catalysed by glycine hydroxymethyltransferase: glyA (GmarT_22570).
L-Serine + Glyoxylate <=> Hydroxypyruvate + Glycine (R00588, EC 2.6.1.45). Catalysed by alanine-glyoxylate transaminase / serine-glyoxylate transaminase / serine-pyruvate transaminase: pucG.
Glycine <=> Ammonia. Glycine + Tetrahydrofolate + NAD+ <=> 5,10-Methylenetetrahydrofolate + Ammonia + CO2 + NADH + H+ (R01221, EC 1.4.1.27). Catalysed by glycine cleavage system P protein (glycine dehydrogenase) subunit 1: gcvPA (GmarT_12040); glycine cleavage system P protein (glycine dehydrogenase) subunit 2: gcvPB (GmarT_12030); dihydrolipoyl dehydrogenase: lpdA (GmarT_36470), lpd (GmarT_44910); glycine cleavage system T protein (aminomethyltransferase): gcvT_1 (GmarT_12700); glycine cleavage system H protein: gcvH_1 (GmarT_12050), gcvH_2 (GmarT_47110).
Demethylmenaquinol <=> Menaquinol. Demethylmenaquinol + S-Adenosyl-L-methionine <=> Menaquinol + S-Adenosyl-L-homocysteine (R09736, EC 2.1.1.163). Catalysed by demethylmenaquinone methyltransferase / 2-methoxy-6-polyprenyl-1,4-benzoquinol methylase: ubiE_1 (GmarT_10330).
4-Hydroxybenzoate + all-trans-Polyprenyl diphosphate <=> 4-Hydroxy-3-polyprenylbenzoate. all-trans-Polyprenyl diphosphate + 4-Hydroxybenzoate <=> 4-Hydroxy-3-polyprenylbenzoate + Diphosphate (R05000, EC 2.5.1.39). Catalysed by 4-hydroxybenzoate polyprenyltransferase: GmarT_50840.
4-Hydroxy-3-polyprenylbenzoate <=> 2-Polyprenylphenol. 2-Polyprenylphenol + CO2 <=> 4-Hydroxy-3-polyprenylbenzoate (R04985, EC 4.1.1.98). Catalysed by 4-hydroxy-3-polyprenylbenzoate decarboxylase: GmarT_09950, ubiD (GmarT_10320); flavin prenyltransferase: GmarT_10340.
2-Methoxy-6-all-trans-polyprenyl-1,4-benzoquinol <=> 5-Methoxy-2-methyl-3-(all-trans-polyprenyl)benzene-1,4-diol. S-Adenosyl-L-methionine + 2-Methoxy-6-all-trans-polyprenyl-1,4-benzoquinol <=> S-Adenosyl-L-homocysteine + 5-Methoxy-2-methyl-3-(all-trans-polyprenyl)benzene-1,4-diol (R09737, EC 2.1.1.201). Catalysed by demethylmenaquinone methyltransferase / 2-methoxy-6-polyprenyl-1,4-benzoquinol methylase: ubiE_1.
D-Fructose 6-phosphate <=> D-Mannose 6-phosphate. D-Mannose 6-phosphate <=> D-Fructose 6-phosphate (R00772, EC 5.3.1.8). Catalysed by mannose-6-phosphate isomerase: yvyI (GmarT_21580).
D-Mannose 6-phosphate <=> D-Mannose 1-phosphate (R01818, EC 5.4.2.8). Catalysed by phosphomannomutase: algC_1 (GmarT_29270), algC_2 (GmarT_44630).
D-Mannose 1-phosphate <=> GDP-mannose. GTP + D-Mannose 1-phosphate <=> Diphosphate + GDP-mannose (R00885, EC 2.7.7.13). Catalysed by mannose-1-phosphate guanylyltransferase: manC (GmarT_36060).
Tetracycline <=> Chlortetracycline. Tetracycline + FADH2 + Cl- + Oxygen + H+ <=> Chlortetracycline + FAD + 2 H2O (R11478, EC 1.14.19.49). Catalysed by tetracycline 7-halogenase / FADH2 O2-dependent halogenase: GmarT_34080.
Anthraniloyl-CoA <=> 2-Methylquinolin-4-ol. Anthraniloyl-CoA + 2 Malonyl-CoA <=> 2-Methylquinolin-4-ol + 3 CO2 + 3 CoA (R12049, EC 2.3.1.-). Catalysed by acyl carrier protein: acpP_1 (GmarT_12320), GmarT_38610, acpP_3 (GmarT_54710).
Indoleglycerol phosphate <=> Indole. Indoleglycerol phosphate <=> Indole + D-Glyceraldehyde 3-phosphate (R02340, EC 4.2.1.20). Catalysed by tryptophan synthase alpha chain: trpA; tryptophan synthase beta chain: trpB.
L-Methionine <=> S-Adenosyl-L-methionine. Orthophosphate + Diphosphate + S-Adenosyl-L-methionine <=> ATP + L-Methionine + H2O (R00177, EC 2.5.1.6). Catalysed by S-adenosylmethionine synthetase: metK (GmarT_20750).
O-Phospho-L-serine <=> N-[(2S)-2-Amino-2-carboxyethyl]-L-glutamate. O-Phospho-L-serine + L-Glutamate <=> N-[(2S)-2-Amino-2-carboxyethyl]-L-glutamate + Orthophosphate (R11705, EC 2.5.1.140). Catalysed by N-(2-amino-2-carboxyethyl)-L-glutamate synthase: sbnA_1 (GmarT_03580), sbnA_2 (GmarT_19280).
Monodechloroaminopyrrolnitrin <=> Aminopyrrolnitrin. Monodechloroaminopyrrolnitrin + FADH2 + Cl- + Oxygen + H+ <=> Aminopyrrolnitrin + FAD + 2 H2O (R11106, EC 1.14.19.-). Catalysed by tetracycline 7-halogenase / FADH2 O2-dependent halogenase: GmarT_34080.
Fe-coproporphyrin III <=> Heme. Fe-coproporphyrin III + 2 Hydrogen peroxide <=> Heme + 2 CO2 + 4 H2O (R11522, EC 1.3.98.5). Catalysed by hydrogen peroxide-dependent heme synthase: GmarT_28820.
L-Arogenate <=> L-Phenylalanine. L-Arogenate <=> L-Phenylalanine + H2O + CO2 (R00691, EC 4.2.1.51). Catalysed by chorismate mutase / prephenate dehydratase: pheA.
trans,trans-Farnesyl diphosphate <=> di-trans,poly-cis-Undecaprenyl diphosphate. trans,trans-Farnesyl diphosphate + 8 Isopentenyl diphosphate <=> di-trans,poly-cis-Undecaprenyl diphosphate + 8 Diphosphate (R06447, EC 2.5.1.31). Catalysed by undecaprenyl diphosphate synthase: GmarT_46980.
trans,trans-Farnesyl diphosphate <=> all-trans-Octaprenyl diphosphate. trans,trans-Farnesyl diphosphate + 5 Isopentenyl diphosphate <=> all-trans-Octaprenyl diphosphate + 5 Diphosphate (R09248, EC 2.5.1.90). Catalysed by octaprenyl-diphosphate synthase: ispB (GmarT_07840).
Acyl-carrier protein + Malonyl-CoA <=> Malonyl-[acyl-carrier protein]. Malonyl-CoA + Acyl-carrier protein <=> CoA + Malonyl-[acyl-carrier protein] (R01626, EC 2.3.1.39). Catalysed by [acyl-carrier-protein] S-malonyltransferase: fabD (GmarT_12310).
